One subsystem of Path2Models BMID000000141804, a genome-scale metabolic model of Sulfurimonas autotrophica (strain ATCC BAA-671 / DSM 16294 / JCM 11897 / OK10): 21 reactions and 34 genes.
The model assigns no subsystems; reactions are grouped by the KEGG pathway of their KEGG reaction, so a group may be only a fragment of its pathway. Arrows are two-way because the pipeline did not curate directions.

reaction | equation | compartment | EC | gene rule | PMID
ATP:L-aspartate 4-phosphotransferase | ATP + L-aspartate(1-) <=> 4-phosphonato-L-aspartic acid(2-) + ADP | intracellular | 2.7.2.4 | Saut_1702 or MetaCyc_GH0V_1742_MONOMER | -
L-Aspartate-4-semialdehyde:NADP+ oxidoreductase (phosphorylating) | H(+) + 4-phosphonato-L-aspartic acid(2-) + NADPH <=> L-aspartate 4-semialdehyde + NADP(+) + phosphate | intracellular | 1.2.1.11 | Saut_0664 or MetaCyc_GH0V_681_MONOMER | -
L-Homoserine:NAD+ oxidoreductase | H(+) + NADH(2-) + L-aspartate 4-semialdehyde <=> L-homoserine zwitterion + NAD(+) | intracellular | 1.1.1.3 | Saut_1911 | -
ATP:L-homoserine O-phosphotransferase | H(+) + O-phosphonato-L-homoserine(2-) + ADP <=> ATP + L-homoserine zwitterion | intracellular | 2.7.1.39 | Saut_0089 or Saut_0700 or MetaCyc_GH0V_719_MONOMER | -
L-homoserine:NADP+ oxidoreductase | H(+) + L-aspartate 4-semialdehyde + NADPH <=> L-homoserine zwitterion + NADP(+) | intracellular | 1.1.1.3 | Saut_1911 or MetaCyc_GH0V_1959_MONOMER | -
3-Phospho-D-glycerate:NAD+ 2-oxidoreductase | H(+) + NADH(2-) + 3-phospho-hydroxypyruvate <=> 3-phospho-D-glycerate + NAD(+) | intracellular | 1.1.1.95 | Saut_0921 or MetaCyc_GH0V_951_MONOMER | -
2-Phospho-D-glycerate 2,3-phosphomutase | 3-phospho-D-glycerate <=> 2-phospho-D-glycerate | intracellular | 5.4.2.1, 5.4.2.4 | Saut_0488 or Saut_0565 or MetaCyc_GH0V_58_MONOMER or MetaCyc_GH0V_499_MONOMER or MetaCyc_GH0V_579_MONOMER | -
dihydrolipoylprotein:NAD+ oxidoreductase | H(+) + NADH(2-) + lipoylprotein <=> dihydrolipoylprotein + NAD(+) | intracellular | 1.8.1.4 | Saut_0486 or Saut_0554 | -
S-aminomethyldihydrolipoylprotein:(6S)-tetrahydrofolate aminomethyltransferase (ammonia-forming) | NH4(+) + dihydrolipoylprotein + (6R)-5,10-methylenetetrahydrofolate <=> (6S)-5,6,7,8-tetrahydrofolate + S(8)-aminomethyldihydrolipoylprotein | intracellular | 2.1.2.10 | Saut_1404 | -
5,10-Methylenetetrahydrofolate:glycine hydroxymethyltransferase | (6R)-5,10-methylenetetrahydrofolate + H2O + glycine <=> L-serine + (6S)-5,6,7,8-tetrahydrofolate | intracellular | 2.1.2.1 | Saut_1404 or MetaCyc_GH0V_1439_MONOMER | -
O-phospho-L-serine phosphohydrolase | H2O + O-phospho-L-serine <=> L-serine + phosphate | intracellular | 3.1.3.2, 3.1.3.26, 3.1.3.3, 3.1.3.8 | Saut_1721 or MetaCyc_GH0V_1761_MONOMER | -
L-serine ammonia-lyase | NH4(+) + pyruvate <=> L-serine | intracellular | 4.2.1.13, 4.3.1.15, 4.3.1.17, 4.3.1.19 | Saut_1089 | -
CDP-diacylglycerol:L-serine 3-phosphatidyltransferase | H(+) + CMP + 3-sn-phosphatidyl-L-serine <=> a CDP-diacylglycerol + L-serine | intracellular | 2.7.8.8 | Saut_0522 or Saut_1160 | -
L-serine hydro-lyase [adding 1-C-(indol-3-yl)glycerol 3-phosphate; L-tryptophan and glyceraldehyde-3-phosphate-forming] | H2O + D-glyceraldehyde 3-phosphate + L-tryptophan zwitterion <=> L-serine + (1S,2R)-1-C-(indol-3-yl)glycerol 3-phosphate(2-) | intracellular | 4.2.1.20 | Saut_1232 or Saut_1743 or MetaCyc_GH0V_1267_MONOMER or MetaCyc_GH0V_1784_MONOMER | -
L-Serine:glyoxylate aminotransferase | L-serine + glyoxylate <=> glycine + 3-hydroxypyruvate | intracellular | 2.6.1.45 | Saut_1404 | -
L-threonine:NAD+ oxidoreductase | 2 H(+) + NADH(2-) + L-2-amino-3-oxobutanoate <=> L-threonine zwitterion + NAD(+) | intracellular | 1.1.1.103 | - | -
L-threonine ammonia-lyase (2-oxobutanoate-forming) | NH4(+) + 2-oxobutanoate <=> L-threonine zwitterion | intracellular | 4.3.1.19 | Saut_1089 or MetaCyc_GH0V_1122_MONOMER | -
O-phospho-L-homoserine phosphate-lyase (adding water;L-threonine-forming) | O-phosphonato-L-homoserine(2-) + H2O <=> L-threonine zwitterion + phosphate | intracellular | 4.2.3.1, 4.2.99.2 | Saut_0814 or MetaCyc_GH0V_843_MONOMER | -
Trimethylaminoacetate:L-homosysteine S-methyltransferase | homocysteine zwitterion + betaine <=> N,N-dimethylglycine zwitterion + L-methionine zwitterion | intracellular | 2.1.1.5 | Saut_1236 or Saut_2111 | -
aminoacetone:oxygen oxidoreductase(deaminating) | NH4(+) + hydrogen peroxide + methylglyoxal <=> ammonioacetone + H2O + dioxygen | intracellular | 1.4.3.21, 1.4.3.4 | - | -
3-Phosphoserine:2-oxoglutarate aminotransferase | 2-oxoglutarate + O-phospho-L-serine <=> 3-phospho-hydroxypyruvate + L-glutamate | intracellular | 2.6.1.52 | - | -

Subsystem: Glycine, serine and threonine metabolism